Histidine metabolism in Orientia tsutsugamushi str. Boryong
Subsystem of KBase model GCF_000063545.1, a genome-scale metabolic model of Orientia tsutsugamushi str. Boryong. It holds 4 reactions.
The model file names no subsystems; reactions are grouped by the subsystem or pathway that their identifiers have in BiGG, VMH, KEGG or MetaCyc, so a group may be only a fragment of its pathway.

1. 4,5-Dihydro-4-oxo-5-imidazolepropanoate hydro-lyase (rxn02085_c0), EC 4.2.1.49
   H+ + 4-Imidazolone-5-propanoate → H2O + Urocanate  (cytosol)

2. L-histidine ammonia-lyase (urocanate-forming) (rxn00867_c0), EC 4.3.1.3
   NH3 + Urocanate → L-Histidine  (cytosol)

3. N-carbamyl-L-glutamate amidohydrolase (rxn00188_c0), EC 3.5.1.87
   CO2 + NH3 + L-Glutamate → H2O + 2 H+ + N-Carbamyl-L-glutamate  (cytosol)

4. rxn03329 (rxn03329_c0)
   H+ + N-Carbamyl-L-glutamate → H2O + Hydantoin-propionate  (cytosol)